134 (SBRG/bigg_models): Lipopolysaccharide Biosynthesis / Recycling
Organism: an organism or community that the file does not name
56 reactions and 43 genes.

reaction | equation | compartment | EC | gene rule | PMID
COLIPAabcpp: Core oligosaccharide lipid A transport via ABC system (periplasm) | H2O [cytosol] + ATP [cytosol] + core oligosaccharide lipid A [cytosol] → H+ [cytosol] + Phosphate [cytosol] + core oligosaccharide lipid A [periplasm] + ADP [cytosol] | several | - | EcHS_A1021 | -
COLIPAKpp: Lipid A core kinase (periplasm) | core oligosaccharide lipid A + Undecaprenyl diphosphate → Undecaprenyl phosphate + core oligosaccharide lipid A diphosphate | periplasm | - | EcHS_A2312 | -
COLIPAPabctex: Core oligosaccharide lipid A diphosphate transport via ABC system (periplasm to extracellular) | ATP [cytosol] + H2O [cytosol] + core oligosaccharide lipid A diphosphate [periplasm] → ADP [cytosol] + core oligosaccharide lipid A diphosphate [extracellular] + H+ [cytosol] + Phosphate [cytosol] | several | - | EcHS_A3393 and EcHS_A3394 and EcHS_A3392 and EcHS_A4517 and EcHS_A4518 | -
UDCPPtppi: Undecaprenyl phosphate transport (cytoplasm to periplasm) | Undecaprenyl phosphate [periplasm] → Undecaprenyl phosphate [cytosol] | several | - | - | -
UPLA4FNT: Undecaprenyl phosphate-L-Ara4FN transferase | Undecaprenyl phosphate + uridine 5''-diphospho-{beta}-4-deoxy-4-formamido-L-arabinose → UDP + undecaprenyl phosphate-4-amino-4-formyl-L-arabinose | cytosol | - | EcHS_A2399 | -
UPLA4FNF: Undecaprenyl phosphate-L-Ara4FN formylase | H2O + undecaprenyl phosphate-4-amino-4-formyl-L-arabinose → Formate + undecaprenyl phosphate-4-amino-4-deoxy-L-arabinose | cytosol | - | EcHS_A2401 | -
ULA4Ntppi: Transport (cytoplasm to periplasm) | undecaprenyl phosphate-4-amino-4-deoxy-L-arabinose [cytosol] → undecaprenyl phosphate-4-amino-4-deoxy-L-arabinose [periplasm] | several | - | EcHS_A2403 and EcHS_A2404 | -
LA4NTpp | undecaprenyl phosphate-4-amino-4-deoxy-L-arabinose + core oligosaccharide lipid A → 4-Amino-4-deoxy-L-arabinose modified core oligosaccharide lipid A + Undecaprenyl phosphate | periplasm | - | EcHS_A2402 | -
ACOLIPAabctex: Arabinose modified core oligosaccharide lipid A transport via ABC system (periplasm to extracellular) | 4-Amino-4-deoxy-L-arabinose modified core oligosaccharide lipid A [periplasm] + H2O [cytosol] + ATP [cytosol] → ADP [cytosol] + 4-Amino-4-deoxy-L-arabinose modified core oligosaccharide lipid A [extracellular] + H+ [cytosol] + Phosphate [cytosol] | several | - | EcHS_A3393 and EcHS_A3394 and EcHS_A3392 and EcHS_A4517 and EcHS_A4518 | -
COLIPAabctex: Core oligosaccharide lipid A transport via ABC system (periplasm to extracellular) | core oligosaccharide lipid A [periplasm] + ATP [cytosol] + H2O [cytosol] → ADP [cytosol] + H+ [cytosol] + core oligosaccharide lipid A [extracellular] + Phosphate [cytosol] | several | - | EcHS_A3393 and EcHS_A3394 and EcHS_A3392 and EcHS_A4517 and EcHS_A4518 | -
LIPAHT2ex: Core oligosaccharide lipid A:hexadecanoate transferase (n-C16:0) (extracellular membrane) | Hexadecanoate (n-C16:0) + H+ + core oligosaccharide lipid A → H2O + hepta-acylated core oligosaccharide lipid A (E. coli) | extracellular | - | EcHS_A0674 | -
ECA4COLIPAabctex: Enterobacterial common antigen (x4) core oligosaccharide lipid A transport via ABC system (periplasm to extracellular) | H2O [cytosol] + ATP [cytosol] + (enterobacterial common antigen)x4 core oligosaccharide lipid A [periplasm] → H+ [cytosol] + Phosphate [cytosol] + (enterobacterial common antigen)x4 core oligosaccharide lipid A [extracellular] + ADP [cytosol] | several | - | EcHS_A3393 and EcHS_A3394 and EcHS_A3392 and EcHS_A4517 and EcHS_A4518 | -
ECAtpp: Enterobacterial common antigen transferase (flippase, cytoplasm to periplasm) | Undecaprenyl-diphospho N-acetylglucosamine-N-acetylmannosaminuronate-N-acetamido-4,6-dideoxy-D-galactose [cytosol] → Undecaprenyl-diphospho N-acetylglucosamine-N-acetylmannosaminuronate-N-acetamido-4,6-dideoxy-D-galactose [periplasm] | several | - | EcHS_A4009 | -
ECAP1pp: Enterobacterial common antigen polymerase (periplasm) | 2 Undecaprenyl-diphospho N-acetylglucosamine-N-acetylmannosaminuronate-N-acetamido-4,6-dideoxy-D-galactose → H+ + Undecaprenyl diphosphate + (enterobacterial common antigen)x2 undecaprenyl-diphosphate | periplasm | - | EcHS_A4011 and EcHS_A4002 | -
ECAP2pp: Enterobacterial common antigen polymerase (periplasm) | (enterobacterial common antigen)x2 undecaprenyl-diphosphate + Undecaprenyl-diphospho N-acetylglucosamine-N-acetylmannosaminuronate-N-acetamido-4,6-dideoxy-D-galactose → Undecaprenyl diphosphate + H+ + (enterobacterial common antigen)x3 undecaprenyl-diphosphate | periplasm | - | EcHS_A4011 and EcHS_A4002 | -
ECAP3pp: Enterobacterial common antigen polymerase (periplasm) | (enterobacterial common antigen)x3 undecaprenyl-diphosphate + Undecaprenyl-diphospho N-acetylglucosamine-N-acetylmannosaminuronate-N-acetamido-4,6-dideoxy-D-galactose → H+ + (enterobacterial common antigen)x4 undecaprenyl-diphosphate + Undecaprenyl diphosphate | periplasm | - | EcHS_A4011 and EcHS_A4002 | -
GLCTR1: Glucosyltransferase I (LPS core synthesis) | UDPglucose + inner core oligosaccharide lipid A (E coli) → UDP + H+ + glucosyl-inner core oligosaccharide lipid A | cytosol | - | EcHS_A3840 | -
K2L4Aabctex: KDO(2)-lipid IV A transport via ABC system (periplasm to extracellular) | KDO(2)-lipid IV(A) [periplasm] + ATP [cytosol] + H2O [cytosol] → Phosphate [cytosol] + KDO(2)-lipid IV(A) [extracellular] + H+ [cytosol] + ADP [cytosol] | several | - | EcHS_A3393 and EcHS_A3394 and EcHS_A3392 and EcHS_A4517 and EcHS_A4518 | -
KDOPS: 3-deoxy -D-manno-octulosonic -acid 8-phosphate synthase | Phosphoenolpyruvate + D-Arabinose 5-phosphate + H2O → Phosphate + 3-Deoxy-D-manno-octulosonate 8-phosphate | cytosol | 2.5.1.55 | EcHS_A1320 | -
KDOPP: 3-deoxy-manno-octulosonate-8-phosphatase | H2O + 3-Deoxy-D-manno-octulosonate 8-phosphate → Phosphate + 3-Deoxy-D-manno-2-octulosonate | cytosol | 3.1.3.45 | EcHS_A3391 | -
KDOCT2: 3-deoxy-manno-octulosonate cytidylyltransferase | CTP + 3-Deoxy-D-manno-2-octulosonate → Diphosphate + CMP-3-deoxy-D-manno-octulosonate | cytosol | 2.7.7.38 | EcHS_A1025 | -
MOAT: 3-deoxy-D-manno-octulosonic acid transferase | 2,3,2'3'-Tetrakis(beta-hydroxymyristoyl)-D-glucosaminyl-1,6-beta-D-glucosamine 1,4'-bisphosphate + CMP-3-deoxy-D-manno-octulosonate → CMP + KDO-lipid IV(A) + H+ | cytosol | 2.4.99.12 | EcHS_A3842 | -
MOAT2: 3-deoxy-D-manno-octulosonic acid transferase | CMP-3-deoxy-D-manno-octulosonate + KDO-lipid IV(A) → CMP + KDO(2)-lipid IV(A) + H+ | cytosol | 2.4.99.13 | EcHS_A3842 | -
EDTXS1: Endotoxin Synthesis (lauroyl transferase) | KDO(2)-lipid IV(A) + Dodecanoyl-ACP (n-C12:0ACP) → acyl carrier protein + KDO(2)-lipid IV(A) with laurate | cytosol | 2.3.1.241 | EcHS_A1177 | -
UAGAAT: UDP-N-acetylglucosamine acyltransferase | UDP-N-acetyl-D-glucosamine + (R)-3-Hydroxytetradecanoyl-[acyl-carrier protein] ⇌ acyl carrier protein + UDP-3-O-(3-hydroxytetradecanoyl)-N-acetylglucosamine | cytosol | 2.3.1.129 | EcHS_A1216 and EcHS_A0183 | -
UHGADA: UDP-3-O-acetylglucosamine deacetylase | H2O + UDP-3-O-(3-hydroxytetradecanoyl)-N-acetylglucosamine → UDP-3-O-(3-hydroxytetradecanoyl)-D-glucosamine + Acetate | cytosol | 3.5.1.108 | EcHS_A0102 | -
U23GAAT: UDP-3-O-(3-hydroxymyristoyl)glucosamine acyltransferase | UDP-3-O-(3-hydroxytetradecanoyl)-D-glucosamine + (R)-3-Hydroxytetradecanoyl-[acyl-carrier protein] → UDP-2,3-bis(3-hydroxytetradecanoyl)glucosamine + acyl carrier protein + H+ | cytosol | 2.3.1.191 | EcHS_A0181 | -
LPADSS: Lipid A disaccaride synthase | UDP-2,3-bis(3-hydroxytetradecanoyl)glucosamine + 2,3-Bis(3-hydroxytetradecanoyl)-beta-D-glucosaminyl 1-phosphate → UDP + H+ + Lipid A Disaccharide | cytosol | 2.4.1.182 | EcHS_A0184 | -
TDSK: Tetraacyldisaccharide 4'kinase | ATP + Lipid A Disaccharide → ADP + 2,3,2'3'-Tetrakis(beta-hydroxymyristoyl)-D-glucosaminyl-1,6-beta-D-glucosamine 1,4'-bisphosphate + H+ | cytosol | 2.7.1.130 | EcHS_A1022 | -
USHD: UDP-sugar hydrolase | H2O + UDP-2,3-bis(3-hydroxytetradecanoyl)glucosamine → UMP + 2,3-Bis(3-hydroxytetradecanoyl)-beta-D-glucosaminyl 1-phosphate + 2 H+ | cytosol | 3.6.1.54 | EcHS_A0599 | -
EDTXS2: Endotoxin Synthesis (myristoyl transferase) | Myristoyl-ACP (n-C14:0ACP) + KDO(2)-lipid IV(A) with laurate → acyl carrier protein + KDO(2)-lipid (A) | cytosol | 2.3.1.243 | EcHS_A1948 | -
HEPT1: Heptosyltransferase I (LPS core synthesis) | ADP-L-glycero-D-manno-heptose + KDO(2)-lipid (A) → heptosyl-kdo2-lipidA + H+ + ADP | cytosol | 2.4 | EcHS_A3832 | -
HEPT2: Heptosyltransferase II (LPS core synthesis) | ADP-L-glycero-D-manno-heptose + heptosyl-kdo2-lipidA → heptosyl-heptosyl-kdo2-lipidA + H+ + ADP | cytosol | 2 | EcHS_A3831 | -
HEPK1: LPS heptose kinase I (LPS core synthesis) | heptosyl-heptosyl-kdo2-lipidA + ATP → ADP + phospho-heptosyl-heptosyl-kdo2-lipidA + H+ | cytosol | - | EcHS_A3839 | -
HEPT3: Heptosyltransferase III (LPS core synthesis) | ADP-L-glycero-D-manno-heptose + phospho-heptosyl-heptosyl-kdo2-lipidA → heptosyl-phospho-heptosyl-heptosyl-kdo2-lipidA + H+ + ADP | cytosol | - | EcHS_A3841 | -
LIPAabcpp: Lipid A transport via ABC system (periplasm) | H2O [cytosol] + ATP [cytosol] + KDO(2)-lipid (A) [cytosol] → KDO(2)-lipid (A) [periplasm] + H+ [cytosol] + ADP [cytosol] + Phosphate [cytosol] | several | - | EcHS_A1021 | -
LIPAabctex: Lipid A transport via ABC system (periplasm to extracellular) | H2O [cytosol] + ATP [cytosol] + KDO(2)-lipid (A) [periplasm] → Phosphate [cytosol] + ADP [cytosol] + KDO(2)-lipid (A) [extracellular] + H+ [cytosol] | several | - | EcHS_A3393 and EcHS_A3394 and EcHS_A3392 and EcHS_A4517 and EcHS_A4518 | -
LIPAHTex: Lipid A:hexadecanoate transferase (n-C16:0) (extracellular membrane) | Hexadecanoate (n-C16:0) + H+ + KDO(2)-lipid (A) → H2O + hepta-acylated KDO(2)-lipid (A) | extracellular | - | EcHS_A0674 | -
PETNT161pp: Phosphoethanolamine transferase (c-C16:1) | phosphatidylethanolamine (dihexadec-9enoyl, n-C16:1) + KDO(2)-lipid (A) → phosphoethanolamine KDO(2)-lipid (A) + 1,2-Diacyl-sn-glycerol (dihexadec-9-enoyl, n-C16:1) | periplasm | - | EcHS_A3747 | -
ENLIPAabctex: Phosphoethanolamine lipid A transport via ABC system (periplasm to extracellular) | phosphoethanolamine KDO(2)-lipid (A) [periplasm] + ATP [cytosol] + H2O [cytosol] → ADP [cytosol] + phosphoethanolamine KDO(2)-lipid (A) [extracellular] + H+ [cytosol] + Phosphate [cytosol] | several | - | EcHS_A3393 and EcHS_A3394 and EcHS_A3392 and EcHS_A4517 and EcHS_A4518 | -
PETNT181pp: Phosphoethanolamine transferase (c-C16:1) | phosphatidylethanolamine (dioctadec-11-enoyl, n-C18:1) + KDO(2)-lipid (A) → phosphoethanolamine KDO(2)-lipid (A) + 1,2-Diacyl-sn-glycerol (dioctadec-11-enoyl, n-C18:1) | periplasm | - | EcHS_A3747 | -
EDTXS3: Endotoxin Synthesis (palmitoleoyl ACP) | cis-hexadec-9-enoyl-[acyl-carrier protein] (n-C16:1) + KDO(2)-lipid IV(A) → acyl carrier protein + KDO(2)-lipid IV(A) with palmitoleoyl | cytosol | - | EcHS_A2514 | -
EDTXS4: Endotoxin Synthesis (myristoyl transferase) | Myristoyl-ACP (n-C14:0ACP) + KDO(2)-lipid IV(A) with palmitoleoyl → cold adapted KDO(2)-lipid (A) + acyl carrier protein | cytosol | - | EcHS_A1948 | -
LIPACabcpp: Lipid (cold) A transport via ABC system (periplasm) | ATP [cytosol] + cold adapted KDO(2)-lipid (A) [cytosol] + H2O [cytosol] → Phosphate [cytosol] + cold adapted KDO(2)-lipid (A) [periplasm] + H+ [cytosol] + ADP [cytosol] | several | - | EcHS_A1021 | -
CLIPAabctex: Cold lipid A transport via ABC system (periplasm to extracellular) | H2O [cytosol] + ATP [cytosol] + cold adapted KDO(2)-lipid (A) [periplasm] → cold adapted KDO(2)-lipid (A) [extracellular] + H+ [cytosol] + ADP [cytosol] + Phosphate [cytosol] | several | - | EcHS_A3393 and EcHS_A3394 and EcHS_A3392 and EcHS_A4517 and EcHS_A4518 | -
O16A4COLIPAabctex: O16 antigen (x4) core oligosaccharide lipid A transport via ABC system (periplasm to extracellular) | ATP [cytosol] + H2O [cytosol] + (O16 antigen)x4 core oligosaccharide lipid A [periplasm] → Phosphate [cytosol] + (O16 antigen)x4 core oligosaccharide lipid A [extracellular] + ADP [cytosol] + H+ [cytosol] | several | - | EcHS_A3393 and EcHS_A3394 and EcHS_A3392 and EcHS_A4517 and EcHS_A4518 | -
O16AT: Rhamanosyl-N-acetylglucosamyl-undecaprenyl diphosphate O-acetyltransferase (LPS O16 antigen biosynthesis) | Acetyl-CoA + rhamanosyl-N-acetylglucosamyl-undecaprenyl diphosphate → CoA + O-acetyl-rhamanosyl-N-acetylglucosamyl-undecaprenyl diphosphate | cytosol | - | wbbJ | -
O16GLCT2: Glucosyltransferase II (LPS O16 antigen biosynthesis) | UDPglucose + galactofuranosyl-glucosyl-O-acetyl-rhamanosyl-N-acetylglucosamyl-undecaprenyl diphosphate → UDP + O16 antigen undecaprenyl diphosphate + H+ | cytosol | - | - | -
S7PI: Sedoheptulose 7-phosphate isomerase | Sedoheptulose 7-phosphate → D-Glycero-D-manno-heptose 7-phosphate | cytosol | 5.3.1.28 | EcHS_A0250 | -
GMHEPK: D-glycero-D-manno-heptose 7-phosphate kinase | D-Glycero-D-manno-heptose 7-phosphate + ATP → D-Glycero-D-manno-heptose 1,7-bisphosphate + H+ + ADP | cytosol | - | EcHS_A3229 | -
GMHEPPA: D-glycero-D-manno-heptose 1,7-bisphosphate phosphatase | H2O + D-Glycero-D-manno-heptose 1,7-bisphosphate → D-Glycero-D-manno-heptose 1-phosphate + Phosphate | cytosol | - | EcHS_A0204 | -
GMHEPAT: D-glycero-D-manno-hepose 1-phosphate adenyltransferase | D-Glycero-D-manno-heptose 1-phosphate + ATP + H+ → Diphosphate + ADP-D-glycero-D-manno-heptose | cytosol | 2.7.7.70 | EcHS_A3229 | -
AGMHE: ADP-D-glycero-D-manno-heptose epimerase | ADP-D-glycero-D-manno-heptose → ADP-L-glycero-D-manno-heptose | cytosol | 5.1.3.20 | EcHS_A3830 | -
UDPGDC: UDP-glucuronate C-4'' decarboxylase | NAD+ + UDP-D-glucuronate → NADH + UDP-4-keto-pyranose + CO2 | cytosol | 1.1.1.305 | EcHS_A2400 | -
UDPKAAT: UDP-4''-ketopentose:UDP-4-amino-4-deoxy-L-arabinose aminotransferase | UDP-4-keto-pyranose + L-Glutamate ⇌ 2-Oxoglutarate + uridine 5''-diphospho-{beta}-4-deoxy-4-amino-L-arabinose | cytosol | 2.6.1.87 | EcHS_A2398 | -
ULA4NFT: UDP-L-Ara4N formyltransferase | uridine 5''-diphospho-{beta}-4-deoxy-4-amino-L-arabinose + 10-Formyltetrahydrofolate → uridine 5''-diphospho-{beta}-4-deoxy-4-formamido-L-arabinose + H+ + 5,6,7,8-Tetrahydrofolate | cytosol | 2.1.2.13 | EcHS_A2400 | -

Genes: EcHS_A3393, EcHS_A3394, EcHS_A3392, EcHS_A4517, EcHS_A4518, EcHS_A3830, EcHS_A2312, EcHS_A1021, EcHS_A4011, EcHS_A4002, EcHS_A4009, EcHS_A1177, EcHS_A1948, EcHS_A2514, EcHS_A3840, EcHS_A3229, EcHS_A0204, EcHS_A3839, EcHS_A3832, EcHS_A3831, EcHS_A3841, EcHS_A1025, EcHS_A3391, EcHS_A1320, EcHS_A2402, EcHS_A0674, EcHS_A0184, EcHS_A3842, wbbJ, EcHS_A3747, EcHS_A0250, EcHS_A1022, EcHS_A0181, EcHS_A1216, EcHS_A0183, EcHS_A2400, EcHS_A2398, EcHS_A0102, EcHS_A2403, EcHS_A2404, EcHS_A2401, EcHS_A2399, EcHS_A0599